L-lysine biosynthesis II in an organism or community that the file does not name
Subsystem of B22L (wtscott31/megasphaera-mjr8396c-gem), a genome-scale metabolic model of an organism or community that the file does not name. It holds 7 reactions and 4 genes.

1. ATP:L-aspartate 4-phosphotransferase, EC 2.7.2.4
   ATP + L-Aspartate <-> ADP + 4-Phospho-L-aspartate  (cytosol)
   KEGG R00480; MetaNetX MNXR96085

2. L-Aspartate-4-semialdehyde:NADP+ oxidoreductase (phosphorylating), EC 1.2.1.11
   Phosphate + NADP + L-Aspartate4-semialdehyde <-> H+ + NADPH + 4-Phospho-L-aspartate  (cytosol)
   Genes: NZ_CP007443_1_152
   KEGG R02291; MetaNetX MNXR96039

3. L-Aspartate-4-semialdehyde hydro-lyase (adding pyruvate and cyclizing), EC 4.3.3.7
   Pyruvate + L-Aspartate4-semialdehyde -> H2O + H+ + (2S,4S)-4-Hydroxy-2,3,4,5-tetrahydrodipicolinate  (cytosol)
   Genes: NZ_CP007443_1_1441

4. 2,3,4,5-Tetrahydrodipicolinate:NAD+ oxidoreductase, EC 1.17.1.8
   H+ + NADH + (2S,4S)-4-Hydroxy-2,3,4,5-tetrahydrodipicolinate -> H2O + NAD + tetrahydrodipicolinate  (cytosol)
   Genes: NZ_CP007443_1_1435

5. 2,3,4,5-Tetrahydrodipicolinate:NADP+ oxidoreductase, EC 1.17.1.8
   H+ + NADPH + (2S,4S)-4-Hydroxy-2,3,4,5-tetrahydrodipicolinate -> H2O + NADP + tetrahydrodipicolinate  (cytosol)
   Genes: NZ_CP007443_1_1435

6. LL-2,6-Diaminoheptanedioate 2-epimerase, EC 5.1.1.7
   LL-2,6-Diaminopimelate <-> meso-2,6-Diaminopimelate  (cytosol)
   KEGG R02735; MetaNetX MNXR97143

7. meso-2,6-diaminoheptanedioate carboxy-lyase (L-lysine-forming), EC 4.1.1.20
   H+ + meso-2,6-Diaminopimelate -> CO2 + L-Lysine  (cytosol)
   Genes: NZ_CP007443_1_1627
   KEGG R00451; MetaNetX MNXR97141

Genes: NZ_CP007443_1_1627, NZ_CP007443_1_152, NZ_CP007443_1_1441, NZ_CP007443_1_1435